ModelinRefCondition_pre5 (SystemsBioinformatics/cbmpy): Inorganic Ion Transport and Metabolism
Organism: an organism or community that the file does not name
11 reactions.
The model file names no subsystems; reactions are grouped by the subsystem or pathway that their identifiers have in BiGG, VMH, KEGG or MetaCyc, so a group may be only a fragment of its pathway.

1. iron (II) transport via ABC system (periplasm)
   ATP [cytosol] + H2O [cytosol] + Fe2+ [periplasm] → ADP [cytosol] + H+ [cytosol] + Phosphate [cytosol] + Fe2+ [cytosol]

2. Cobalt (Co+2) ABC transporter (periplasm)
   ATP [cytosol] + H2O [cytosol] + Co2+ [cytosol] → ADP [cytosol] + H+ [cytosol] + Phosphate [cytosol] + Co2+ [periplasm]

3. sulfate transport via ABC system (periplasm), EC 3.6.3.25
   ATP [cytosol] + H2O [cytosol] + Sulfate [periplasm] → ADP [cytosol] + H+ [cytosol] + Phosphate [cytosol] + Sulfate [cytosol]

4. sodium transport out via proton antiport (cytoplasm to periplasm)
   H+ [periplasm] + Sodium [cytosol] ⇌ H+ [cytosol] + Sodium [periplasm]

5. phosphate transport via ABC system (uptake, periplasm), EC 3.6.3.27
   ATP [cytosol] + H2O [cytosol] + Phosphate [periplasm] → ADP [cytosol] + H+ [cytosol] + 2 Phosphate [cytosol]

6. ammonia ireversible transport (periplasm)
   H+ [periplasm] + Ammonium [periplasm] → H+ [cytosol] + Ammonium [cytosol]

7. calcium (Ca+2) transport out via proton antiport (periplasm)
   H+ [periplasm] + Calcium [cytosol] → H+ [cytosol] + Calcium [periplasm]

8. magnesium (+2) transport in via P-type Atpase
   ATP [cytosol] + H2O [cytosol] + magnesium [periplasm] → ADP [cytosol] + H+ [cytosol] + Phosphate [cytosol] + magnesium [cytosol]

9. molybdate transport via ABC system (periplasm), EC 3.6.3.29
   ATP [cytosol] + H2O [cytosol] + Molybdate [periplasm] → ADP [cytosol] + H+ [cytosol] + Phosphate [cytosol] + Molybdate [cytosol]

10. Zinc (Zn+2) ABC transporter (periplasm), EC 3.6.3.5
   ATP [cytosol] + H2O [cytosol] + Zinc [cytosol] → ADP [cytosol] + H+ [cytosol] + Phosphate [cytosol] + Zinc [periplasm]

11. zinc (Zn+2) transport via ABC system (periplasm), EC 3.6.3.5
   ATP [cytosol] + H2O [cytosol] + Zinc [periplasm] → ADP [cytosol] + H+ [cytosol] + Phosphate [cytosol] + Zinc [cytosol]